Lysine degradation in Bacillus cereus 03BB108
Subsystem of Bacillus_cereus_03BB108_SEED_model (yw595/SEED), a genome-scale metabolic model of Bacillus cereus 03BB108. It holds 4 reactions and 7 genes.
The model file names no subsystems; reactions are grouped by the subsystem or pathway that their identifiers have in BiGG, VMH, KEGG or MetaCyc, so a group may be only a fragment of its pathway.

- NADH + H+ + Crotonyl-CoA => NAD + Butyryl-CoA in the cytosol. Butanoyl-CoA:(acceptor) 2,3-oxidoreductase (EC 1.3.1.44), encoded by (peg.145) or (peg.3137 and peg.3138) or (peg.647).
- L-Lysine <=> L-beta-Lysine in the cytosol. L-Lysine 2,3-aminomutase (EC 5.4.3.2), encoded by peg.608.
- L-Lysine + H+ => CO2 + Cadaverine in the cytosol. L-Lysine carboxy-lyase (EC 4.1.1.18), encoded by (peg.3420 and peg.5053) or (peg.5053).
- 2-Oxo-6-aminocaproate => H2O + H+ + delta1-Piperideine-2-carboxylate in the cytosol. 6-Amino-2-oxohexanoate cyclation, spontaneous (no gene).

Genes: peg.145, peg.3137, peg.3138, peg.647, peg.608, peg.3420, peg.5053